Pathway: Metabolic pathways - Citrobacter youngae (part 9 of 10)
KEGG pathway cyo01100
Organism: Citrobacter youngae (Prokaryotes > Bacteria > Enterobacteria > Citrobacter)
Derived from the reference map by orthology, which does not show that the pathway is active here.

## Further reactions
* Maltose <=> D-Glucose. Amylose + n D-Glucose <=> n Maltose (R05196, EC 2.4.1.25). Catalysed by 4-alpha-glucanotransferase: CD187_01495.
* Tetrahydrobiopterin <=> 7,8-Dihydrobiopterin. Tetrahydrobiopterin + NADP+ <=> 7,8-Dihydrobiopterin + NADPH + H+ (R11765, EC 1.5.1.3). Catalysed by dihydrofolate reductase: folA.
* O-Acetyl-L-serine <=> S-Sulfo-L-cysteine. O-Acetyl-L-serine + Thiosulfate <=> S-Sulfo-L-cysteine + Acetate (R03132, EC 2.5.1.144). Catalysed by S-sulfo-L-cysteine synthase (O-acetyl-L-serine-dependent): CD187_07155.
* Naringenin <=> Naringenin 7-O-beta-D-glucoside. Naringenin 7-O-beta-D-glucoside + H2O <=> Naringenin + beta-D-Glucose (R13081, EC 3.2.1.21). Catalysed by beta-glucosidase: CD187_08475.
* N-Acetylneuraminate <=> N-Acetyl-D-mannosamine. N-Acetylneuraminate <=> N-Acetyl-D-mannosamine + Pyruvate (R01811, EC 4.1.3.3). Catalysed by N-acetylneuraminate lyase: nanA (CD187_02450).
* L-2,4-Diaminobutanoate <=> 1,3-Diaminopropane. L-2,4-Diaminobutanoate <=> 1,3-Diaminopropane + CO2 (R07650, EC 4.1.1.86). Catalysed by L-2,4-diaminobutyrate decarboxylase: CD187_10545.
* (S)-4-Hydroxymandelonitrile <=> Dhurrin. Dhurrin + H2O <=> (S)-4-Hydroxymandelonitrile + beta-D-Glucose (R10035, EC 3.2.1.21). Catalysed by beta-glucosidase: CD187_08475.
* Galactosylceramide <=> Sulfatide. Sulfatide + H2O <=> Galactosylceramide + Sulfate (R04856, EC 3.1.6.1). Catalysed by arylsulfatase: CD187_03365, CD187_12145.
* Reduced FMN <=> FMN. Reduced FMN + NADP+ <=> FMN + NADPH + H+ (R05706, EC 1.5.1.38). Catalysed by FMN reductase: CD187_15125.
* Reduced FMN <=> Prenylated FMNH2. Dimethylallyl phosphate + Reduced FMN <=> Prenylated FMNH2 + Orthophosphate (R11225, EC 2.5.1.129). Catalysed by flavin prenyltransferase: CD187_05130, CD187_07605.
* L-Ribulose 5-phosphate <=> L-Ribulose. ATP + L-Ribulose <=> ADP + L-Ribulose 5-phosphate (R02439, EC 2.7.1.16). Catalysed by L-ribulokinase: araB.
* S-(Hydroxymethyl)glutathione <=> S-Formylglutathione. S-(Hydroxymethyl)glutathione + NAD+ <=> S-Formylglutathione + NADH + H+ (R06983, EC 1.1.1.284). Catalysed by S-(hydroxymethyl)glutathione dehydrogenase / alcohol dehydrogenase: CD187_11385.
* S-Formylglutathione <=> Formate. S-Formylglutathione + H2O <=> Formate + Glutathione (R00527, EC 3.1.2.12). Catalysed by S-formylglutathione hydrolase: fghA (CD187_08330).
* Trimethylamine <=> Trimethylamine N-oxide. Trimethylamine + 2 Ferricytochrome c + H2O <=> Trimethylamine N-oxide + 2 Ferrocytochrome c + 2 H+ (R02560, EC 1.7.2.3). Catalysed by trimethylamine-N-oxide reductase (cytochrome c): CD187_08220, CD187_17575; trimethylamine-N-oxide reductase (cytochrome c): CD187_17555.
* Molybdoenzyme molybdenum cofactor <=> Guanylyl molybdenum cofactor. Molybdoenzyme molybdenum cofactor + GTP <=> Guanylyl molybdenum cofactor + Diphosphate (R11581, EC 2.7.7.77). Catalysed by molybdenum cofactor guanylyltransferase: mobA (CD187_23460).
* 5-Oxoproline <=> L-Glutamate. ATP + 5-Oxoproline + 2 H2O <=> ADP + Orthophosphate + L-Glutamate (R00251, EC 3.5.2.9). Catalysed by 5-oxoprolinase (ATP-hydrolysing) subunit A: CD187_16730; 5-oxoprolinase (ATP-hydrolysing) subunit B: CD187_16740; 5-oxoprolinase (ATP-hydrolysing) subunit C: CD187_16735.
* Propanoate <=> Propanoyl-CoA. ATP + Propanoate + CoA <=> AMP + Diphosphate + Propanoyl-CoA (R00925, EC 6.2.1.1, 6.2.1.17). Catalysed by acetyl-CoA synthetase: acs; propionyl-CoA synthetase: prpE (CD187_18660).
* Propanoate <=> Propanoyl phosphate. ATP + Propanoate <=> ADP + Propanoyl phosphate (R01353, EC 2.7.2.1, 2.7.2.15). Catalysed by acetate kinase: CD187_07680; propionate kinase: CD187_02965; propionate kinase: CD187_09130.
* D-Galactosamine 6-phosphate <=> D-Tagatose 6-phosphate. D-Galactosamine 6-phosphate + H2O <=> D-Tagatose 6-phosphate + Ammonia (R08365, EC 3.5.99.-). Catalysed by D-galactosamine 6-phosphate deaminase/isomerase: CD187_02835.
* D-Tagatose 6-phosphate <=> D-Tagatose 1,6-bisphosphate. D-Tagatose 6-phosphate + ATP <=> D-Tagatose 1,6-bisphosphate + ADP (R03236, EC 2.7.1.11). Catalysed by 6-phosphofructokinase 1: pfkA; 6-phosphofructokinase 2: CD187_13510.
* D-Tagatose 1,6-bisphosphate <=> D-Glyceraldehyde 3-phosphate. D-Tagatose 1,6-bisphosphate <=> Glycerone phosphate + D-Glyceraldehyde 3-phosphate (R01069, EC 4.1.2.40). Catalysed by tagatose 1,6-diphosphate aldolase GatY/KbaY: CD187_02830; D-tagatose-1,6-bisphosphate aldolase subunit GatZ/KbaZ: CD187_02865.
* D-Tagatose 6-phosphate <=> D-Tagatose 1,6-bisphosphate. CTP + D-Tagatose 6-phosphate <=> CDP + D-Tagatose 1,6-bisphosphate (R03237, EC 2.7.1.11). Catalysed by 6-phosphofructokinase 1: pfkA; 6-phosphofructokinase 2: CD187_13510.
* D-Tagatose 6-phosphate <=> D-Tagatose 1,6-bisphosphate. UTP + D-Tagatose 6-phosphate <=> UDP + D-Tagatose 1,6-bisphosphate (R03238, EC 2.7.1.11). Catalysed by 6-phosphofructokinase 1: pfkA; 6-phosphofructokinase 2: CD187_13510.
* D-Tagatose 6-phosphate <=> D-Tagatose 1,6-bisphosphate. ITP + D-Tagatose 6-phosphate <=> IDP + D-Tagatose 1,6-bisphosphate (R03239, EC 2.7.1.11). Catalysed by 6-phosphofructokinase 1: pfkA; 6-phosphofructokinase 2: CD187_13510.
* myo-Inositol 4-phosphate <=> myo-Inositol. myo-Inositol 4-phosphate + H2O <=> myo-Inositol + Orthophosphate (R01186, EC 3.1.3.25). Catalysed by myo-inositol-1(or 4)-monophosphatase: CD187_06685.
* Glycerone <=> Glycerone phosphate. Phosphoenolpyruvate + Glycerone <=> Pyruvate + Glycerone phosphate (R01012, EC 2.7.1.121). Catalysed by phosphoenolpyruvate---glycerone phosphotransferase subunit DhaK: CD187_10360; phosphoenolpyruvate---glycerone phosphotransferase subunit DhaL: dhaL (CD187_10355); phosphoenolpyruvate---glycerone phosphotransferase subunit DhaM: CD187_10350.
* Glycerone <=> Glycerol. Glycerol + NAD+ <=> Glycerone + NADH + H+ (R01034, EC 1.1.1.6). Catalysed by glycerol dehydrogenase: gldA (CD187_03190), gldA (CD187_22955).
* Agmatine <=> N-Carbamoylputrescine. Agmatine + H2O <=> N-Carbamoylputrescine + Ammonia (R01416, EC 3.5.3.12). Catalysed by agmatine deiminase: CD187_18770.
* 4-Aminobutyraldehyde <=> 4-Aminobutanoate. 4-Aminobutyraldehyde + NAD+ + H2O <=> 4-Aminobutanoate + NADH + H+ (R02549, EC 1.2.1.19). Catalysed by aminobutyraldehyde dehydrogenase: patD.
* Putrescine <=> N-Acetylputrescine. Acetyl-CoA + Putrescine <=> CoA + N-Acetylputrescine (R01154, EC 2.3.1.57). Catalysed by diamine N-acetyltransferase: CD187_12385.
* Putrescine <=> 4-Aminobutyraldehyde. Putrescine + 2-Oxoglutarate <=> 4-Aminobutyraldehyde + L-Glutamate (R01155, EC 2.6.1.82). Catalysed by putrescine aminotransferase: ygjG.
* Spermidine <=> 1,3-Diaminopropane + 4-Aminobutyraldehyde. Spermidine + Oxygen + H2O <=> 1,3-Diaminopropane + 4-Aminobutyraldehyde + Hydrogen peroxide (R01914, EC 1.5.99.6). Catalysed by spermidine dehydrogenase: CD187_13100.
* Spermidine <=> 1,3-Diaminopropane + 4-Aminobutyraldehyde. Spermidine + Acceptor + H2O <=> 1,3-Diaminopropane + 4-Aminobutyraldehyde + Reduced acceptor (R01915, EC 1.5.99.6). Catalysed by spermidine dehydrogenase: CD187_13100.
* 3,4-Dihydroxymandelaldehyde <=> 3,4-Dihydroxyphenylethyleneglycol. 3,4-Dihydroxyphenylethyleneglycol + NAD+ <=> 3,4-Dihydroxymandelaldehyde + NADH + H+ (R04880, EC 1.1.1.1). Catalysed by S-(hydroxymethyl)glutathione dehydrogenase / alcohol dehydrogenase: CD187_11385; acetaldehyde dehydrogenase / alcohol dehydrogenase: CD187_10745; alcohol dehydrogenase: CD187_00760, fucO (CD187_23225).
* Creatinine <=> N-Methylhydantoin. Creatinine + H2O <=> N-Methylhydantoin + Ammonia (R02922, EC 3.5.4.21). Catalysed by cytosine/creatinine deaminase: CD187_02470.
* L-Glutamate 5-semialdehyde <=> L-Glutamate. L-Glutamate 5-semialdehyde + NAD+ + H2O <=> L-Glutamate + NADH + H+ (R00245, EC 1.2.1.88). Catalysed by RHH-type transcriptional regulator, proline utilization regulon repressor / proline dehydrogenase / delta 1-pyrroline-5-carboxylate dehydrogenase: putA.
* 3'-Phosphoadenylyl sulfate <=> Adenylyl sulfate. 3'-Phosphoadenylyl sulfate + H2O <=> Adenylyl sulfate + Orthophosphate (R00508, EC 3.1.3.7). Catalysed by 3'(2'), 5'-bisphosphate nucleotidase: CD187_21445.
* Galactitol <=> Galactitol 1-phosphate. Galactitol + Protein N(pi)-phospho-L-histidine <=> Galactitol 1-phosphate + Protein histidine (R05570, EC 2.7.1.200). Catalysed by galactitol PTS system EIIC component: CD187_10445.
* D-Galactose <=> D-Tagatose (R13545, EC 5.3.1.4). Catalysed by L-arabinose isomerase: CD187_20230.
* Lactose <=> alpha-D-Glucose + D-Galactose. Lactose + H2O <=> alpha-D-Glucose + D-Galactose (R01678, EC 3.2.1.23). Catalysed by beta-galactosidase: lacZ (CD187_18645); evolved beta-galactosidase subunit alpha: CD187_03135; evolved beta-galactosidase subunit beta: CD187_03130.
* Raffinose <=> Sucrose. Raffinose + H2O <=> D-Galactose + Sucrose (R01103, EC 3.2.1.22). Catalysed by alpha-galactosidase: CD187_21915.
* Raffinose <=> Melibiose. Raffinose + H2O <=> Melibiose + D-Fructose (R02410, EC 3.2.1.26). Catalysed by beta-fructofuranosidase: CD187_10430.
* Melibiose <=> D-Glucose. Melibiose + H2O <=> D-Galactose + D-Glucose (R01101, EC 3.2.1.22). Catalysed by alpha-galactosidase: CD187_21915.
* Stachyose <=> D-Gal alpha 1->6D-Gal alpha 1->6D-Glucose. Stachyose + H2O <=> D-Gal alpha 1->6D-Gal alpha 1->6D-Glucose + D-Fructose (R03635, EC 3.2.1.26). Catalysed by beta-fructofuranosidase: CD187_10430.
* D-Gal alpha 1->6D-Gal alpha 1->6D-Glucose <=> D-Galactose. D-Gal alpha 1->6D-Gal alpha 1->6D-Glucose + H2O <=> D-Galactose + Melibiose (R05549, EC 3.2.1.22). Catalysed by alpha-galactosidase: CD187_21915.
* Raffinose <=> Stachyose. Stachyose + H2O <=> Raffinose + D-Galactose (R03634, EC 3.2.1.22). Catalysed by alpha-galactosidase: CD187_21915.
* sn-Glycerol 3-phosphate <=> Glycerone phosphate. sn-Glycerol 3-phosphate + NAD+ <=> Glycerone phosphate + NADH + H+ (R00842, EC 1.1.1.94). Catalysed by glycerol-3-phosphate dehydrogenase (NAD(P)+): CD187_00655.
* sn-Glycerol 3-phosphate <=> Glycerone phosphate. sn-Glycerol 3-phosphate + NADP+ <=> Glycerone phosphate + NADPH + H+ (R00844, EC 1.1.1.94). Catalysed by glycerol-3-phosphate dehydrogenase (NAD(P)+): CD187_00655.
* sn-Glycerol 3-phosphate <=> Glycerol. ATP + Glycerol <=> ADP + sn-Glycerol 3-phosphate (R00847, EC 2.7.1.30). Catalysed by glycerol kinase: CD187_17380, glpK (CD187_23065).
* sn-Glycerol 3-phosphate <=> Glycerone phosphate. sn-Glycerol 3-phosphate + FAD <=> Glycerone phosphate + FADH2 (R00848, EC 1.1.5.3). Catalysed by glycerol-3-phosphate dehydrogenase: CD187_01465, CD187_07910; glycerol-3-phosphate dehydrogenase subunit B: CD187_07905; glycerol-3-phosphate dehydrogenase subunit C: glpC (CD187_07900).
* sn-Glycerol 3-phosphate <=> 1-Acyl-sn-glycerol 3-phosphate. Acyl phosphate + sn-Glycerol 3-phosphate <=> 1-Acyl-sn-glycerol 3-phosphate + Orthophosphate (R12241, EC 2.3.1.275). Catalysed by acyl phosphate:glycerol-3-phosphate acyltransferase: CD187_03585.
* 1-Organyl-2-lyso-sn-glycero-3-phosphocholine <=> 1-Radyl-2-acyl-sn-glycero-3-phosphocholine. 1-Radyl-2-acyl-sn-glycero-3-phosphocholine + H2O <=> 1-Organyl-2-lyso-sn-glycero-3-phosphocholine + Carboxylate (R07387, EC 3.1.1.4). Catalysed by phospholipase A1/A2: CD187_23650.
* 1,2-Diacyl-sn-glycerol <=> Phosphatidate. ATP + 1,2-Diacyl-sn-glycerol <=> ADP + Phosphatidate (R02240, EC 2.7.1.107). Catalysed by diacylglycerol kinase (ATP): CD187_22360.
* N-Acetyl-D-glucosamine 6-phosphate <=> D-Glucosamine 6-phosphate. N-Acetyl-D-glucosamine 6-phosphate + H2O <=> D-Glucosamine 6-phosphate + Acetate (R02059, EC 3.5.1.25). Catalysed by N-acetylglucosamine-6-phosphate deacetylase: CD187_16890.
* N-Acetyl-D-glucosamine 6-phosphate <=> N-Acetyl-D-mannosamine 6-phosphate (R02087, EC 5.1.3.9). Catalysed by N-acylglucosamine-6-phosphate 2-epimerase: CD187_04985.
* N-Acetyl-D-glucosamine 6-phosphate <=> N-Acetylmuramic acid 6-phosphate. (R)-Lactate + N-Acetyl-D-glucosamine 6-phosphate <=> N-Acetylmuramic acid 6-phosphate + H2O (R08555, EC 4.2.1.126). Catalysed by N-acetylmuramic acid 6-phosphate etherase: murQ (CD187_06515).
* Ethylene glycol <=> Glycolaldehyde. Ethylene glycol + NAD+ <=> Glycolaldehyde + NADH + H+ (R01781, EC 1.1.1.77). Catalysed by lactaldehyde reductase: CD187_04865, CD187_10465.
* Lactosylceramide <=> Globotriaosylceramide. H2O + Globotriaosylceramide <=> D-Galactose + Lactosylceramide (R05961, EC 3.2.1.22). Catalysed by alpha-galactosidase: CD187_21915.
* 5-Dehydro-4-deoxy-D-glucuronate <=> (4S)-4,6-Dihydroxy-2,5-dioxohexanoate (R04383, EC 5.3.1.17). Catalysed by 4-deoxy-L-threo-5-hexosulose-uronate ketol-isomerase: CD187_04615.
* 4-Deoxy-L-threo-hex-4-enopyranuronate <=> 5-Dehydro-4-deoxy-D-glucuronate (R13196, EC 4.2.99.25). Catalysed by unsaturated pyranuronate lyase: CD187_04630.
* Ethanolamine <=> Acetaldehyde. Ethanolamine <=> Acetaldehyde + Ammonia (R00749, EC 4.3.1.7). Catalysed by ethanolamine ammonia-lyase large subunit: CD187_07075; ethanolamine ammonia-lyase small subunit: CD187_07080; ethanolamine utilization protein EutA: eutA (CD187_07070).
* CDP-diacylglycerol <=> Phosphatidylglycerophosphate. CDP-diacylglycerol + sn-Glycerol 3-phosphate <=> CMP + Phosphatidylglycerophosphate (R01801, EC 2.7.8.5). Catalysed by CDP-diacylglycerol---glycerol-3-phosphate 3-phosphatidyltransferase: pgsA (CD187_09595).
* Phosphatidylglycerophosphate <=> Phosphatidylglycerol. Phosphatidylglycerophosphate + H2O <=> Phosphatidylglycerol + Orthophosphate (R02029, EC 3.1.3.27). Catalysed by phosphatidylglycerophosphatase A: CD187_18225; phosphatidylglycerophosphatase B: CD187_10945.
* Cardiolipin <=> Phosphatidylglycerol. 2 Phosphatidylglycerol <=> Cardiolipin + Glycerol (R07390, EC 2.7.8.-). Catalysed by cardiolipin synthase A/B: cls (CD187_10800), CD187_16225.
* Cardiolipin <=> Phosphatidylglycerol. Phosphatidylglycerol + Phosphatidylethanolamine <=> Cardiolipin + Ethanolamine (R11062, EC 2.7.8.-). Catalysed by cardiolipin synthase C: CD187_14710.
* D-Glucose 6-phosphate <=> D-Glucose. ATP + D-Glucose <=> ADP + D-Glucose 6-phosphate (R00299, EC 2.7.1.2). Catalysed by glucokinase: CD187_07340.
* D-Glucose 6-phosphate <=> D-Fructose 6-phosphate (R00771, EC 5.3.1.9). Catalysed by glucose-6-phosphate isomerase: CD187_22445.
* Lactosylceramide <=> Glucosylceramide. Lactosylceramide + H2O <=> Glucosylceramide + D-Galactose (R03355, EC 3.2.1.23). Catalysed by beta-galactosidase: lacZ.
* Glutathione <=> Cys-Gly. Glutathione + H2O <=> Cys-Gly + L-Glutamate (R00494, EC 3.4.19.13). Catalysed by gamma-glutamyltranspeptidase / glutathione hydrolase: CD187_01350.
* Cys-Gly <=> Glycine + L-Cysteine. Cys-Gly + H2O <=> L-Cysteine + Glycine (R00899, EC 3.4.11.1, 3.4.11.2, 3.4.11.23, 3.4.13.-). Catalysed by leucyl aminopeptidase: CD187_21145; aminopeptidase N: CD187_15150; dipeptidase D: CD187_19295; PepB aminopeptidase: CD187_06735.
* Glutathione <=> (5-L-Glutamyl)-L-amino acid. Glutathione + L-Amino acid <=> Cys-Gly + (5-L-Glutamyl)-L-amino acid (R01262, EC 2.3.2.2). Catalysed by gamma-glutamyltranspeptidase / glutathione hydrolase: CD187_01350.
* Glutathione <=> R-S-Glutathione. RX + Glutathione <=> Halide + R-S-Glutathione (R03522, EC 2.5.1.18). Catalysed by glutathione S-transferase: CD187_07655, CD187_12720, CD187_15760.
* R-S-Glutathione <=> R-S-Cysteinylglycine. R-S-Glutathione + H2O <=> R-S-Cysteinylglycine + L-Glutamate (R03916, EC 2.3.2.2). Catalysed by gamma-glutamyltranspeptidase / glutathione hydrolase: CD187_01350.
* R-S-Cysteinylglycine <=> S-Substituted L-cysteine. R-S-Cysteinylglycine + H2O <=> S-Substituted L-cysteine + Glycine (R04951, EC 3.4.11.1, 3.4.11.2, 3.4.11.23, 3.4.13.-). Catalysed by leucyl aminopeptidase: CD187_21145; aminopeptidase N: CD187_15150; dipeptidase D: CD187_19295; PepB aminopeptidase: CD187_06735.
* Glutathione disulfide <=> Glutathione. 2 Glutathione + NADP+ <=> Glutathione disulfide + NADPH + H+ (R00115, EC 1.8.1.7). Catalysed by glutathione reductase (NADPH): CD187_01110.
* Glutathione <=> 5-Oxoproline + Cys-Gly. Glutathione <=> Cys-Gly + 5-Oxoproline (R11861, EC 4.3.2.7). Catalysed by glutathione-specific gamma-glutamylcyclotransferase: CD187_10625.
* Glutathione disulfide <=> Glutathione. Hydrogen peroxide + 2 Glutathione <=> Glutathione disulfide + 2 H2O (R00274, EC 1.11.1.9). Catalysed by glutathione peroxidase: CD187_12990, CD187_13450.
* Tetrathionate <=> Thiosulfate. Tetrathionate + 2 e- <=> 2 Thiosulfate (R10150). Catalysed by tetrathionate reductase subunit A: CD187_13215; tetrathionate reductase subunit B: CD187_13205; tetrathionate reductase subunit C: CD187_13210.
* L-Fucose <=> L-Fuculose (R03163, EC 5.3.1.25, 5.3.1.3). Catalysed by L-fucose/D-arabinose isomerase: fucI (CD187_04845).
* L-Fuculose <=> L-Fuculose 1-phosphate. ATP + L-Fuculose <=> ADP + L-Fuculose 1-phosphate (R03241, EC 2.7.1.51). Catalysed by L-fuculokinase: CD187_04840.
* L-Fuculose 1-phosphate <=> Glycerone phosphate. L-Fuculose 1-phosphate <=> Glycerone phosphate + (S)-Lactaldehyde (R02262, EC 4.1.2.17). Catalysed by L-fuculose-phosphate aldolase: fucA.
* L-Fucose <=> L-Fucono-1,5-lactone. L-Fucose + NAD+ <=> L-Fucono-1,5-lactone + NADH + H+ (R08926, EC 1.1.1.122). Catalysed by D-threo-aldose 1-dehydrogenase: CD187_10450.
* L-Fucono-1,5-lactone <=> L-Fuconate. L-Fucono-1,5-lactone + H2O <=> L-Fuconate (R10689, EC 3.1.1.120). Catalysed by L-fucono-1,5-lactonase: CD187_10440.
* Pyridoxal <=> Pyridoxal phosphate. Pyridoxal phosphate + H2O <=> Pyridoxal + Orthophosphate (R00173, EC 3.1.3.74). Catalysed by pyridoxal phosphatase: CD187_16375; sugar-phosphatase / pyridoxal phosphatase: CD187_23620.
* (R)-Malate <=> Pyruvate. (R)-Malate + NAD+ <=> Pyruvate + CO2 + NADH + H+ (R00215, EC 1.1.1.83). Catalysed by tartrate dehydrogenase/decarboxylase / D-malate dehydrogenase: CD187_10215.
* (R,R)-Tartaric acid <=> Oxaloacetate. (R,R)-Tartaric acid <=> Oxaloacetate + H2O (R00339, EC 4.2.1.32). Catalysed by L(+)-tartrate dehydratase alpha subunit: CD187_03575; L(+)-tartrate dehydratase beta subunit: CD187_03570.
* 4-Hydroxy-2-oxoglutarate <=> Glyoxylate. 4-Hydroxy-2-oxoglutarate <=> Pyruvate + Glyoxylate (R00470, EC 4.1.3.42). Catalysed by 2-dehydro-3-deoxyphosphogluconate aldolase / (4S)-4-hydroxy-2-oxoglutarate aldolase: CD187_09945.
* L-Asparagine <=> L-Aspartate. ATP + L-Aspartate + Ammonia <=> AMP + Diphosphate + L-Asparagine (R00483, EC 6.3.1.1). Catalysed by aspartate--ammonia ligase: CD187_24025.
* L-Asparagine <=> L-Aspartate. L-Asparagine + H2O <=> L-Aspartate + Ammonia (R00485, EC 3.5.1.1). Catalysed by L-asparaginase: CD187_04020, CD187_13745; L-asparaginase / beta-aspartyl-peptidase: CD187_07425, CD187_15815.
* L-Asparagine <=> L-Aspartate. ATP + L-Aspartate + L-Glutamine + H2O <=> AMP + Diphosphate + L-Asparagine + L-Glutamate (R00578, EC 6.3.5.4). Catalysed by asparagine synthase (glutamine-hydrolysing): asnB (CD187_16910).
* ITP <=> IDP. ITP + H2O <=> IDP + Orthophosphate (R00719, EC 3.6.1.73). Catalysed by inosine/xanthosine triphosphatase: CD187_20580.
* ITP <=> IMP. ITP + H2O <=> IMP + Diphosphate (R00720, EC 3.6.1.66). Catalysed by XTP/dITP diphosphohydrolase: CD187_04030; nucleoside triphosphate diphosphatase: CD187_04960.
* ITP <=> IDP. ATP + IDP <=> ADP + ITP (R00722, EC 2.7.4.6). Catalysed by nucleoside-diphosphate kinase: CD187_06760.
* Ethanol <=> Acetaldehyde. Ethanol + NADP+ <=> Acetaldehyde + NADPH + H+ (R00746, EC 1.1.1.2). Catalysed by alcohol/geraniol dehydrogenase (NADP+): CD187_21120; alcohol dehydrogenase (NADP+): CD187_11165.
* Ethanol <=> Acetaldehyde. Ethanol + NAD+ <=> Acetaldehyde + NADH + H+ (R00754, EC 1.1.1.1). Catalysed by S-(hydroxymethyl)glutathione dehydrogenase / alcohol dehydrogenase: CD187_11385; alcohol dehydrogenase: CD187_07060; acetaldehyde dehydrogenase / alcohol dehydrogenase: CD187_10745; alcohol dehydrogenase: CD187_00760, fucO.
* D-Sorbitol <=> D-Fructose. D-Sorbitol + NAD+ <=> D-Fructose + NADH + H+ (R00875, EC 1.1.1.14). Catalysed by L-iditol 2-dehydrogenase: CD187_13780.
* D-Ribose <=> D-Ribose 5-phosphate. ATP + D-Ribose <=> ADP + D-Ribose 5-phosphate (R01051, EC 2.7.1.15). Catalysed by ribokinase: CD187_23985.
* ADP-ribose <=> D-Ribose 5-phosphate. ADP-ribose + H2O <=> AMP + D-Ribose 5-phosphate (R01054, EC 3.6.1.13, 3.6.1.-). Catalysed by ADP-ribose diphosphatase: CD187_03690; ADP compounds hydrolase: CD187_01605.
* Butanal <=> Butanoyl-CoA. Butanal + CoA + NAD+ <=> Butanoyl-CoA + NADH + H+ (R01172, EC 1.2.1.10). Catalysed by acetaldehyde dehydrogenase / alcohol dehydrogenase: CD187_10745; acetaldehyde dehydrogenase: CD187_18575.
* 2-Oxosuccinamate <=> Oxaloacetate. 2-Oxosuccinamate + H2O <=> Oxaloacetate + Ammonia (R00348, EC 3.5.1.3). Catalysed by omega-amidase: CD187_19335.
* Phenyllactate <=> Phenylpyruvate. Phenyllactate + NAD+ <=> Phenylpyruvate + NADH + H+ (R01370, EC 1.1.1.237). Catalysed by hydroxycarboxylate dehydrogenase B: CD187_16155.
* Phenyllactate <=> Phenylpyruvate. Phenyllactate + NADP+ <=> Phenylpyruvate + NADPH + H+ (R01371, EC 1.1.1.237). Catalysed by hydroxycarboxylate dehydrogenase B: CD187_16155.
* Acyl-[acyl-carrier protein] <=> trans-2,3-Dehydroacyl-[acyl-carrier protein]. Acyl-[acyl-carrier protein] + NADP+ <=> trans-2,3-Dehydroacyl-[acyl-carrier protein] + NADPH + H+ (R01404, EC 1.3.1.10). Catalysed by enoyl-[acyl-carrier protein] reductase I: CD187_11005.
* 5-Methylcytosine <=> Thymine. 5-Methylcytosine + H2O <=> Thymine + Ammonia (R01411, EC 3.5.4.1). Catalysed by cytosine/creatinine deaminase: CD187_02470.
* 2-Dehydro-3-deoxy-D-xylonate <=> Pyruvate. 2-Dehydro-3-deoxy-D-xylonate <=> Pyruvate + Glycolaldehyde (R01782, EC 4.1.2.28). Catalysed by 2-dehydro-3-deoxy-D-pentonate aldolase: CD187_10460, CD187_23175.
* D-Xylose <=> D-Xylulose (R01432, EC 5.3.1.5). Catalysed by xylose isomerase: xylA.
* Cob(I)alamin <=> Cobamide coenzyme. ATP + Cob(I)alamin <=> Triphosphate + Cobamide coenzyme (R01492, EC 2.5.1.154, 2.5.1.17). Catalysed by cob(I)alamin adenosyltransferase: CD187_03200; ethanolamine utilization cobalamin adenosyltransferase: CD187_07030; cob(I)alamin adenosyltransferase: cobO.
* Deoxycytidine <=> dCMP. dCMP + H2O <=> Deoxycytidine + Orthophosphate (R01664, EC 3.1.3.5, 3.1.3.89, 3.1.3.-). Catalysed by 5'-nucleotidase: CD187_16900; 5'/3'-nucleotidase: CD187_05105; 5'-deoxynucleotidase: CD187_07705; pyrimidine 5'-nucleotidase: CD187_20685; 5'-nucleotidase / UDP-sugar diphosphatase: ushA.
* Butanoic acid <=> Butanoyl-CoA. Butanoyl-CoA + Acetate <=> Butanoic acid + Acetyl-CoA (R01179, EC 2.8.3.8). Catalysed by acetate CoA-transferase: CD187_13345.
* Pyridoxal <=> Pyridoxamine. Pyridoxamine + H2O + Oxygen <=> Pyridoxal + Ammonia + Hydrogen peroxide (R01710, EC 1.4.3.5). Catalysed by pyridoxamine 5'-phosphate oxidase: pdxH.
* Pyridoxal <=> Pyridoxine. Pyridoxine + Oxygen <=> Pyridoxal + Hydrogen peroxide (R01711, EC 1.4.3.5). Catalysed by pyridoxamine 5'-phosphate oxidase: pdxH.
* (R)-S-Lactoylglutathione <=> (R)-Lactate. (R)-S-Lactoylglutathione + H2O <=> Glutathione + (R)-Lactate (R01736, EC 3.1.2.6). Catalysed by hydroxyacylglutathione hydrolase: CD187_15175, CD187_19420.
* 2-Keto-D-gluconic acid <=> D-Gluconic acid. D-Gluconic acid + NADP+ <=> 2-Keto-D-gluconic acid + NADPH + H+ (R01739, EC 1.1.1.215). Catalysed by glyoxylate/hydroxypyruvate/2-ketogluconate reductase: CD187_00890.
* O-Acetyl-L-homoserine <=> L-Homoserine. Acetyl-CoA + L-Homoserine <=> CoA + O-Acetyl-L-homoserine (R01776, EC 2.3.1.31). Catalysed by homoserine O-succinyltransferase/O-acetyltransferase: CD187_22590.
* Quinate <=> 3-Dehydroquinate. Quinate + NAD+ <=> 3-Dehydroquinate + NADH + H+ (R01872, EC 1.1.1.282). Catalysed by quinate/shikimate dehydrogenase: CD187_13335.
* Glutathionylspermidine <=> Spermidine + Glutathione. ATP + Glutathione + Spermidine <=> ADP + Orthophosphate + Glutathionylspermidine (R01917, EC 6.3.1.8). Catalysed by glutathionylspermidine amidase/synthetase: CD187_03895.
* Glutathionylspermidine <=> Spermidine + Glutathione. Glutathionylspermidine + H2O <=> Glutathione + Spermidine (R01918, EC 3.5.1.78). Catalysed by glutathionylspermidine amidase/synthetase: CD187_03895.
* O-Acetyl-L-homoserine <=> L-Homocysteine. O-Acetyl-L-homoserine + Thiosulfate + Thioredoxin + H+ <=> L-Homocysteine + Sulfite + Thioredoxin disulfide + Acetate (R02026). Catalysed by cystathionine gamma-synthase: CD187_22975.
* Mannitol <=> D-Mannitol 1-phosphate. D-Mannitol 1-phosphate + H2O <=> Mannitol + Orthophosphate (R02167, EC 3.1.3.22). Catalysed by mannitol-1-/sugar-/sorbitol-6-phosphatase: CD187_07695; mannitol-1-/sugar-/sorbitol-6-/2-deoxyglucose-6-phosphatase: CD187_13525.
* D-Mannitol 1-phosphate <=> D-Fructose 6-phosphate. D-Mannitol 1-phosphate + NAD+ <=> D-Fructose 6-phosphate + NADH + H+ (R00758, EC 1.1.1.17). Catalysed by mannitol-1-phosphate 5-dehydrogenase: CD187_00720.
* Propane-1,2-diol <=> (S)-Lactaldehyde. Propane-1,2-diol + NAD+ <=> (S)-Lactaldehyde + NADH + H+ (R02257, EC 1.1.1.77). Catalysed by lactaldehyde reductase: CD187_04865, CD187_10465.
* (S)-Lactaldehyde <=> (S)-Lactate. (S)-Lactaldehyde + NAD+ + H2O <=> (S)-Lactate + NADH + H+ (R01446, EC 1.2.1.22). Catalysed by lactaldehyde dehydrogenase / glycolaldehyde dehydrogenase: CD187_11325.
* (S)-Lactaldehyde <=> Methylglyoxal. (S)-Lactaldehyde + NAD+ <=> Methylglyoxal + NADH + H+ (R10715, EC 1.1.1.6). Catalysed by glycerol dehydrogenase: gldA.
* Arachidonate <=> Phosphatidylcholine. Phosphatidylcholine + H2O <=> 1-Acyl-sn-glycero-3-phosphocholine + Arachidonate (R01317, EC 3.1.1.4). Catalysed by phospholipase A1/A2: CD187_23650.
* Nicotinamide-beta-riboside <=> Nicotinamide. Nicotinamide-beta-riboside + Orthophosphate <=> Nicotinamide + alpha-D-Ribose 1-phosphate (R02294, EC 2.4.2.1). Catalysed by purine-nucleoside phosphorylase: CD187_07245; purine-nucleoside phosphorylase: deoD.
* Nicotinamide-beta-riboside <=> Nicotinamide D-ribonucleotide. Nicotinamide D-ribonucleotide + H2O <=> Nicotinamide-beta-riboside + Orthophosphate (R02323, EC 3.1.3.5). Catalysed by 5'-nucleotidase: CD187_16900; 5'/3'-nucleotidase: CD187_05105; 5'-nucleotidase / UDP-sugar diphosphatase: ushA.
* Nicotinamide D-ribonucleotide <=> NAD+. NAD+ + H2O <=> AMP + Nicotinamide D-ribonucleotide (R00103, EC 3.6.1.22, 3.6.1.9). Catalysed by NAD+ diphosphatase: nudC; nucleoside triphosphate diphosphatase: CD187_04960.
* Nicotinamide D-ribonucleotide <=> NAD+. ATP + Nicotinamide D-ribonucleotide <=> Diphosphate + NAD+ (R00137, EC 2.7.7.1, 2.7.7.18). Catalysed by nicotinate-nucleotide adenylyltransferase: CD187_17030; HTH-type transcriptional regulator, transcriptional repressor of NAD biosynthesis genes: CD187_20600.
* Nicotinamide D-ribonucleotide <=> Nicotinamide. Nicotinamide D-ribonucleotide + Diphosphate <=> Nicotinamide + 5-Phospho-alpha-D-ribose 1-diphosphate (R01271, EC 2.4.2.12). Catalysed by nicotinamide phosphoribosyltransferase: CD187_01830.
* Nicotinamide D-ribonucleotide <=> Nicotinate D-ribonucleotide. Nicotinamide D-ribonucleotide + H2O <=> Nicotinate D-ribonucleotide + Ammonia (R02322, EC 3.5.1.42). Catalysed by nicotinamide-nucleotide amidase: CD187_05465.
* Nicotinamide-beta-riboside <=> Nicotinamide D-ribonucleotide. ATP + Nicotinamide-beta-riboside <=> ADP + Nicotinamide D-ribonucleotide (R02324, EC 2.7.1.22). Catalysed by HTH-type transcriptional regulator, transcriptional repressor of NAD biosynthesis genes: CD187_20600.
* Propane-1,2-diol <=> Propanal. Propane-1,2-diol <=> Propanal + H2O (R02376, EC 4.2.1.28). Catalysed by propanediol dehydratase large subunit: pduC (CD187_09215); propanediol dehydratase medium subunit: pduD (CD187_09210); propanediol dehydratase small subunit: pduE (CD187_09205).
* Propane-1-ol <=> Propanal. Propane-1-ol + NAD+ <=> Propanal + NADH + H+ (R02377, EC 1.1.1.202). Catalysed by 1,3-propanediol dehydrogenase: CD187_03210; 1-propanol dehydrogenase: CD187_09155.
* L-Rhamnose <=> L-Rhamnulose (R02437, EC 5.3.1.14). Catalysed by L-rhamnose isomerase: rhaA (CD187_23215).
* L-Rhamnulose <=> L-Rhamnulose 1-phosphate. ATP + L-Rhamnulose <=> ADP + L-Rhamnulose 1-phosphate (R03014, EC 2.7.1.5). Catalysed by rhamnulokinase: CD187_23210.
* L-Rhamnulose 1-phosphate <=> Glycerone phosphate. L-Rhamnulose 1-phosphate <=> Glycerone phosphate + (S)-Lactaldehyde (R02263, EC 4.1.2.19). Catalysed by rhamnulose-1-phosphate aldolase: CD187_23220.
* Deoxycytidine <=> Deoxyuridine. Deoxycytidine + H2O <=> Deoxyuridine + Ammonia (R02485, EC 3.5.4.5). Catalysed by cytidine deaminase: CD187_08385.
* Deoxyuridine <=> dUMP. ATP + Deoxyuridine <=> ADP + dUMP (R02099, EC 2.7.1.21). Catalysed by thymidine kinase: CD187_10740.
* Deoxyuridine <=> dUMP. dUMP + H2O <=> Deoxyuridine + Orthophosphate (R02102, EC 3.1.3.5, 3.1.3.89, 3.1.3.-). Catalysed by 5'-nucleotidase: CD187_16900; 5'/3'-nucleotidase: CD187_05105; 5'-deoxynucleotidase: CD187_07705; pyrimidine 5'-nucleotidase: CD187_20685; 5'-nucleotidase / UDP-sugar diphosphatase: ushA.
